CoA synthesis in Escherichia coli MP021566 1
Subsystem of AGORA2 Escherichia coli MP021566 1, a genome-scale metabolic model of Escherichia coli MP021566 1, version 2.01. It holds 13 reactions and 12 genes.

1. ATP:Pantothenate 4-Phosphotransferase (r0578), EC 2.7.1.33
   ATP + pantetheine <-> ADP + H+ + Pantetheine 4-phosphate  (cytosol)
   Genes: 1116138.3.3795_7.peg or 1116138.3.4970_7.peg

2. Phosphopantetheine Adenylyltransferase (Ec 2.7.7.3) (PTPAT)
   ATP + H+ + Pantetheine 4-phosphate -> Dephospho-CoA + Diphosphate  (cytosol)
   Genes: 1116138.3.4566_15.peg

3. Dephospho Coenzyme A Kinase (DPCOAK), EC 2.7.1.24
   ATP + Dephospho-CoA -> ADP + CoA + H+  (cytosol)
   Genes: 1116138.3.537_12.peg

4. 2 dehydropantoate formaldehyde lyase 3 methyl 2 oxobutanoate forming (2DHPL)
   2-Dehydropantoate <-> 3-methyl-2-oxobutanoate + formaldehyde  (cytosol)
   Genes: ECMP0215661_RS00345

5. 3-methyl-2-oxobutanoate hydroxymethyltransferase (MOHMT), EC 2.1.2.11
   3-methyl-2-oxobutanoate + H2O + 5,10-Methylenetetrahydrofolate -> 2-Dehydropantoate + 5,6,7,8-Tetrahydrofolate  (cytosol)
   Genes: 1116138.3.568.peg

6. 2-dehydropantoate 2-reductase (DPR), EC 1.1.1.169
   2-Dehydropantoate + H+ + NADPH -> NADP+ + (R)-Pantoate  (cytosol)
   Genes: 1116138.3.882.peg

7. pantothenate synthase (PANTS), EC 6.3.2.1
   beta-alanine + ATP + (R)-Pantoate -> AMP + H+ + (R)-Pantothenate + Diphosphate  (cytosol)
   Genes: 1116138.3.567.peg

8. Pantothenate Kinase (PNTK), EC 2.7.1.33
   ATP + (R)-Pantothenate -> D-4-Phosphopantothenate + ADP + H+  (cytosol)
   Genes: 1116138.3.3795_7.peg or 1116138.3.4970_7.peg

9. Phosphopantothenate-Cysteine Ligase (PPNCL3), EC 6.3.2.-, 6.3.2.5
   D-4-Phosphopantothenate + ATP + L-cysteine -> N-((R)-4-Phosphopantothenoyl)-L-cysteine + AMP + H+ + Diphosphate  (cytosol)
   Genes: ECMP0215661_RS02470

10. Phosphopantothenoylcysteine Decarboxylase (PPCDC), EC 4.1.1.36
   N-((R)-4-Phosphopantothenoyl)-L-cysteine + H+ -> CO2 + Pantetheine 4-phosphate  (cytosol)
   Genes: 1116138.3.4571.peg

11. (R)-4-Phosphopantothenate:L-Cysteine Ligase Ec:6.3.2.5 (r0671)
   D-4-Phosphopantothenate + CTP + L-cysteine -> N-((R)-4-Phosphopantothenoyl)-L-cysteine + CMP + H+ + Diphosphate  (cytosol)
   Genes: 1116138.3.4571.peg

12. acyl-carrier protein synthase (ACPS1), EC 2.7.8.7
   apoprotein + CoA -> acyl carrier protein + H+ + adenosine 3,5-bismonophosphate(4-)  (cytosol)
   Genes: ECMP0215661_RS07705

13. [acyl-carrier-protein] phosphodiesterase (ACPpds), EC 3.1.4.14
   acyl carrier protein + H2O -> apoprotein + H+ + Pantetheine 4-phosphate  (cytosol)
   Genes: ECMP0215661_RS18770